One subsystem of output_pathwaytools_HS (PaulineGHG/aucomana), a genome-scale metabolic model of an organism or community that the file does not name: 5 reactions and 5 genes.

1. phosphoenolpyruvate carboxylase
   phosphoenolpyruvate + hydrogencarbonate -> phosphate + oxaloacetate  (cytosol)
   Genes: CP000802_1_4189

2. citrate (Si)-synthase
   acetyl-CoA + H2O + oxaloacetate -> citrate + CoA + H+  (cytosol)
   Genes: CP000802_1_0766

3. aconitate hydratase 1
   citrate <-> cis-aconitate + H2O  (cytosol)
   Genes: (CP000802_1_0122) or (CP000802_1_1380)

4. cis-aconitate hydratase
   cis-aconitate + H2O <-> D-threo-isocitrate  (cytosol)
   Genes: (CP000802_1_0122) or (CP000802_1_1380)

5. isocitrate dehydrogenase, NADP-dependent
   D-threo-isocitrate + NADP+ <-> 2-oxoglutarate + CO2 + NADPH  (cytosol)
   Genes: CP000802_1_1251

Subsystem: L-glutamine biosynthesis III